De Novo Triacylglycerol Biosynthesis TG(20:0/20:4(5Z,8Z,11Z,14Z)/14:1(9Z)) (PW170839)

Organism: Rattus norvegicus
Category: Metabolic
Propagated by homology from PW020127

Summary:
A triglyceride (TG, triacylglycerol, TAG, or triacylglyceride) is an ester derived from glycerol and three fatty acids. Triglycerides are the main constituents of body fat in humans and other animals, as well as vegetable fat. They are also present in the blood to enable the bidirectional transference of adipose fat and blood glucose from the liver, and are a major component of human skin oils. (Wikipedia) De novo biosynthesis of triglycerides is also known as the phosphatidic acid pathway, and it is mainly associated with the liver and adipose tissue. All membrane-localized enzymes are coloured dark green in the image. First, dihydroxyacetone phosphate (or glycerone phosphate) from glycolysis is used by the cytosolic enzyme glycerol-3-phosphate dehydrogenase [NAD(+)] to synthesize sn-glycerol 3-phosphate. Second, the mitochondrial outer membrane enzyme glycerol-3-phosphate acyltransferase esterifies an acyl-group to the sn-1 position of sn-glycerol 3-phosphate to form 1-acyl-sn-glycerol 3-phosphate (lysophosphatidic acid or LPA). The next three steps are localized to the endoplasmic reticulum membrane. The enzyme 1-acyl-sn-glycerol-3-phosphate acyltransferase converts LPA into phosphatidic acid (1,2-diacyl-sn-glycerol 3-phosphate) by esterifying an acyl-group to the sn-2 position of the glycerol backbone. Next, magnesium-dependent phosphatidate phosphatase catalyzes the conversion of phosphatidic acid into diacylglycerol. Last, the enzyme diacylglycerol O-acyltransferase synthesizes triacylglycerol from diacylglycerol and a fatty acyl-CoA.

Reactions among these elements:
1. Dihydroxyacetone phosphate + NADH => Glycerol 3-phosphate + NAD; catalysed by Glycerol-3-phosphate dehydrogenase [NAD(+)], cytoplasmic
2. Eicosanoyl-CoA + Glycerol 3-phosphate => Coenzyme A + LysoPA(20:0/0:0); catalysed by Glycerol-3-phosphate acyltransferase (Gpat2)
3. LysoPA(20:0/0:0) + Arachidonyl-CoA => Coenzyme A + PA(20:0/20:4(5Z,8Z,11Z,14Z)); catalysed by 1-Acyl-sn-glycerol-3-phosphate acyltransferase
4. PA(20:0/20:4(5Z,8Z,11Z,14Z)) + Water => DG(20:0/20:4(5Z,8Z,11Z,14Z)/0:0) + Phosphate; catalysed by Phosphatidate phosphatase
5. DG(20:0/20:4(5Z,8Z,11Z,14Z)/0:0) + Myristoleoyl-CoA => TG(20:0/20:4(5Z,8Z,11Z,14Z)/14:1(9Z)) + Coenzyme A; catalysed by Diacylglycerol O-acyltransferase

Proteins:
Glycerol-3-phosphate dehydrogenase [NAD(+)], cytoplasmic (Gpd1, Q5I0F4)

Metabolites:
Arachidonyl-CoA; Coenzyme A; DG(20:0/20:4(5Z,8Z,11Z,14Z)/0:0); Dihydroxyacetone phosphate; Eicosanoyl-CoA; Glycerol 3-phosphate; Hydrogen Ion; LysoPA(20:0/0:0); Myristoleoyl-CoA; NAD; NADH; PA(20:0/20:4(5Z,8Z,11Z,14Z)); Phosphate; TG(20:0/20:4(5Z,8Z,11Z,14Z)/14:1(9Z)); Water